264636.0 (lanl/friendlyNets): One carbon pool by folate
Organism: Acholeplasma hippikon
8 reactions and 6 genes.
The model file names no subsystems; reactions are grouped by the subsystem or pathway that their identifiers have in BiGG, VMH, KEGG or MetaCyc, so a group may be only a fragment of its pathway.

- NADP + 5-10-Methylenetetrahydrofolate <=> 5-10-Methenyltetrahydrofolate + NADPH in the cytosol. 5,10-methylenetetrahydrofolate:NADP+ oxidoreductase (EC 1.5.1.5), encoded by VEU83008.1.
- H2O + 5-10-Methenyltetrahydrofolate <=> H+ + 10-Formyltetrahydrofolate in the cytosol. 5,10-Methenyltetrahydrofolate 5-hydrolase(decyclizing) (EC 3.5.4.9), encoded by VEU83008.1.
- H2O + 5-10-Methenyltetrahydrofolate <=> H+ + 5-Formyltetrahydrofolate in the cytosol. S-Aminomethyldihydrolipoylprotein:(6S)-tetrahydrofolate aminomethyltransferase (ammonia-forming) (EC 2.1.2.10), encoded by VEU83002.1.
- 5-Formyltetrahydrofolate + ATP => ADP + Phosphate + 5-10-Methenyltetrahydrofolate in the cytosol. 5-Formyltetrahydrofolate cyclo-ligase (ADP-forming) (EC 6.3.3.2), encoded by VEU83079.1.
- ATP + Formate + Tetrahydrofolate => ADP + Phosphate + 10-Formyltetrahydrofolate in the cytosol. Formate:tetrahydrofolate ligase (ADP-forming) (EC 6.3.4.3), encoded by VEU83009.1.
- NADP + Tetrahydrofolate <=> NADPH + H+ + Dihydrofolate in the cytosol. 5,6,7,8-Tetrahydrofolate:NADP+ oxidoreductase (EC 1.5.1.3), encoded by VEU82373.1 or VEU82082.1.
- Dihydrofolate + NADP <=> Folate + NADPH + H+ in the cytosol. Dihydrofolate:NADP+ oxidoreductase (EC 1.5.1.3), encoded by VEU82373.1 or VEU82082.1.
- NADPH + H+ + 5-10-Methylenetetrahydrofolate => NADP + 5-Methyltetrahydrofolate in the cytosol. 5-methyltetrahydrofolate:NADP+ oxidoreductase (EC 1.5.1.20), no gene assigned.

Genes: VEU83008.1, VEU83079.1, VEU83009.1, VEU83002.1, VEU82373.1, VEU82082.1